Biosynthesis of cofactors - Breoghania sp. L-A4 (part 1 of 2)
KEGG pathway brn01240
Organism: Breoghania sp. L-A4 (Prokaryotes > Bacteria > Alphaproteobacteria > Breoghania)
Derived from the reference map by orthology, which does not show that the pathway is active here.
Class: Pathway map

## NAD biosynthesis, aspartate => quinolinate => NAD (module M00115, complete in this genome)
Step 1: L-Aspartate => Iminoaspartate. L-Aspartate + Oxygen <=> Iminoaspartate + Hydrogen peroxide (R00481, EC 1.4.3.16). Catalysed by L-aspartate oxidase: D1F64_05140.
Step 2: Iminoaspartate => Quinolinate. Quinolinate + 2 H2O + Orthophosphate <=> Iminoaspartate + Glycerone phosphate (R04292, EC 2.5.1.72). Catalysed by quinolinate synthase: nadA (D1F64_05145).
Step 3: Quinolinate => Nicotinate D-ribonucleotide. Nicotinate D-ribonucleotide + Diphosphate + CO2 <=> Quinolinate + 5-Phospho-alpha-D-ribose 1-diphosphate (R03348, EC 2.4.2.19). Catalysed by nicotinate-nucleotide pyrophosphorylase (carboxylating): D1F64_05135.
Step 4: Nicotinate D-ribonucleotide => Deamino-NAD+. ATP + Nicotinate D-ribonucleotide <=> Diphosphate + Deamino-NAD+ (R03005, EC 2.7.7.18). Catalysed by nicotinate-nucleotide adenylyltransferase: D1F64_01395.
Step 5: Deamino-NAD+ => NAD+. ATP + Deamino-NAD+ + Ammonia <=> AMP + Diphosphate + NAD+ (R00189, EC 6.3.1.5). Catalysed by NAD+ synthase: D1F64_09915.

## Coenzyme A biosynthesis, pantothenate => CoA (module M00120, complete in this genome)
Step 1: Pantothenate => D-4'-Phosphopantothenate. ATP + Pantothenate <=> ADP + D-4'-Phosphopantothenate (R03018, EC 2.7.1.33). Catalysed by type I pantothenate kinase: D1F64_01300.
Step 2: D-4'-Phosphopantothenate => (R)-4'-Phosphopantothenoyl-L-cysteine. CTP + D-4'-Phosphopantothenate + L-Cysteine <=> CMP + Diphosphate + (R)-4'-Phosphopantothenoyl-L-cysteine (R04231, EC 6.3.2.5). Catalysed by phosphopantothenoylcysteine decarboxylase / phosphopantothenate---cysteine ligase: coaBC (D1F64_01225).
Step 3: (R)-4'-Phosphopantothenoyl-L-cysteine => Pantetheine 4'-phosphate. (R)-4'-Phosphopantothenoyl-L-cysteine <=> Pantetheine 4'-phosphate + CO2 (R03269, EC 4.1.1.36). Catalysed by phosphopantothenoylcysteine decarboxylase / phosphopantothenate---cysteine ligase: coaBC.
Step 4: Pantetheine 4'-phosphate => Dephospho-CoA. ATP + Pantetheine 4'-phosphate <=> Diphosphate + Dephospho-CoA (R03035, EC 2.7.7.3). Catalysed by pantetheine-phosphate adenylyltransferase: D1F64_11440.
Step 5: Dephospho-CoA => CoA. ATP + Dephospho-CoA <=> ADP + CoA (R00130, EC 2.7.1.24). Catalysed by dephospho-CoA kinase: D1F64_00520.

## Molybdenum cofactor biosynthesis, GTP => molybdenum cofactor (module M00880, complete in this genome)
Step 1: GTP => (8S)-3',8-Cyclo-7,8-dihydroguanosine 5'-triphosphate. GTP + S-Adenosyl-L-methionine + Reduced acceptor <=> (8S)-3',8-Cyclo-7,8-dihydroguanosine 5'-triphosphate + 5'-Deoxyadenosine + L-Methionine + Acceptor (R09394, EC 4.1.99.22). Catalysed by GTP 3',8-cyclase: moaA (D1F64_08890).
Step 2: (8S)-3',8-Cyclo-7,8-dihydroguanosine 5'-triphosphate => Precursor Z. (8S)-3',8-Cyclo-7,8-dihydroguanosine 5'-triphosphate + H2O <=> Precursor Z + Diphosphate (R11372, EC 4.6.1.17). Catalysed by cyclic pyranopterin monophosphate synthase: moaC (D1F64_10605).
Step 3: Precursor Z => Molybdopterin. Precursor Z + 2 Thiocarboxy-[sulfur-carrier protein] <=> Molybdopterin + 2 Sulfur-carrier protein (R09395, EC 2.8.1.12). Catalysed by molybdopterin synthase catalytic subunit: D1F64_17260.
Step 4: Molybdopterin => Adenylated molybdopterin. ATP + Molybdopterin <=> Diphosphate + Adenylated molybdopterin (R09726, EC 2.7.7.75). Catalysed by molybdopterin adenylyltransferase: moaB (D1F64_05050).
Step 5: Adenylated molybdopterin => Molybdoenzyme molybdenum cofactor. Adenylated molybdopterin + Molybdate <=> Molybdoenzyme molybdenum cofactor + AMP + H2O (R09735, EC 2.10.1.1). Catalysed by molybdopterin molybdotransferase: D1F64_08665, D1F64_10600.

## Adenine ribonucleotide biosynthesis, IMP => ADP,ATP (module M00049, complete in this genome)
Step 1: IMP => N6-(1,2-Dicarboxyethyl)-AMP. GTP + IMP + L-Aspartate <=> GDP + Orthophosphate + N6-(1,2-Dicarboxyethyl)-AMP (R01135, EC 6.3.4.4). Catalysed by adenylosuccinate synthase: D1F64_19445.
Step 2: N6-(1,2-Dicarboxyethyl)-AMP => AMP. N6-(1,2-Dicarboxyethyl)-AMP <=> Fumarate + AMP (R01083, EC 4.3.2.2). Catalysed by adenylosuccinate lyase: D1F64_15420.
Step 3: AMP => ADP. ATP + AMP <=> 2 ADP (R00127, EC 2.7.4.3). Catalysed by adenylate kinase: D1F64_14660.
Step 4: ADP => ATP. ATP + NDP <=> ADP + Nucleoside triphosphate (R00331, EC 2.7.4.6). Catalysed by nucleoside-diphosphate kinase: D1F64_11780.

## C1-unit interconversion, prokaryotes (module M00140, complete in this genome)
Step 1: Tetrahydrofolate => 5,10-Methylenetetrahydrofolate. 5,10-Methylenetetrahydrofolate + Glycine + H2O <=> Tetrahydrofolate + L-Serine (R00945, EC 2.1.2.1). Catalysed by glycine hydroxymethyltransferase: D1F64_09555.
Step 2: 5,10-Methylenetetrahydrofolate <=> 5,10-Methenyltetrahydrofolate. 5,10-Methylenetetrahydrofolate + NADP+ <=> 5,10-Methenyltetrahydrofolate + NADPH (R01220, EC 1.5.1.5). Catalysed by methylenetetrahydrofolate dehydrogenase (NADP+) / methenyltetrahydrofolate cyclohydrolase: folD (D1F64_21995).
Step 3: 5,10-Methenyltetrahydrofolate <=> 10-Formyltetrahydrofolate. 5,10-Methenyltetrahydrofolate + H2O <=> 10-Formyltetrahydrofolate + H+ (R01655, EC 3.5.4.9). Catalysed by methylenetetrahydrofolate dehydrogenase (NADP+) / methenyltetrahydrofolate cyclohydrolase: folD.
Step 4: 10-Formyltetrahydrofolate => Tetrahydrofolate. Tetrahydrofolate + Formate + ATP <=> ADP + Orthophosphate + 10-Formyltetrahydrofolate (R00943, EC 6.3.4.3). Catalysed by formate--tetrahydrofolate ligase: D1F64_14485.

## Lipoic acid biosynthesis, plants and bacteria, octanoyl-ACP => dihydrolipoyl-E2/H (module M00881, complete in this genome)
Step 1: Octanoyl-[acp] => [Lipoyl-carrier protein E2]-N6-octanoyl-L-lysine. Octanoyl-[acp] + Lipoyl-carrier protein E2 <=> [Lipoyl-carrier protein E2]-N6-octanoyl-L-lysine + Acyl-carrier protein (R12427, EC 2.3.1.181). Catalysed by lipoyl(octanoyl) transferase: lipB (D1F64_13310).
Step 2: [Lipoyl-carrier protein E2]-N6-octanoyl-L-lysine => Enzyme N6-(dihydrolipoyl)lysine. [Lipoyl-carrier protein E2]-N6-octanoyl-L-lysine + [Fe-S] cluster scaffold protein carrying a [4Fe-4S]2+ cluster + 2 S-Adenosyl-L-methionine + 2 Reduced [2Fe-2S] ferredoxin + 8 H+ <=> Enzyme N6-(dihydrolipoyl)lysine + [Fe-S] cluster scaffold protein + 2 Hydrogen sulfide + 4 Fe2+ + 2 L-Methionine + 2 5'-Deoxyadenosine + 2 Oxidized [2Fe-2S] ferredoxin (R12423, EC 2.8.1.8). Catalysed by lipoyl synthase: lipA (D1F64_11070).
Step 3: From the substrate of step 1: Octanoyl-[acp] => [Glycine cleavage system H]-N6-octanoyl-L-lysine. Octanoyl-[acp] + Glycine cleavage system H <=> [Glycine cleavage system H]-N6-octanoyl-L-lysine + Acyl-carrier protein (R12428, EC 2.3.1.181). Catalysed by lipoyl(octanoyl) transferase: lipB.
Step 4: [Glycine cleavage system H]-N6-octanoyl-L-lysine => Dihydrolipoylprotein. [Glycine cleavage system H]-N6-octanoyl-L-lysine + [Fe-S] cluster scaffold protein carrying a [4Fe-4S]2+ cluster + 2 S-Adenosyl-L-methionine + 2 Reduced [2Fe-2S] ferredoxin + 8 H+ <=> Dihydrolipoylprotein + [Fe-S] cluster scaffold protein + 2 Hydrogen sulfide + 4 Fe2+ + 2 L-Methionine + 2 5'-Deoxyadenosine + 2 Oxidized [2Fe-2S] ferredoxin (R12424, EC 2.8.1.8). Catalysed by lipoyl synthase: lipA.

## Glutathione biosynthesis, glutamate => glutathione (module M00118, complete in this genome)
Step 1: L-Glutamate => gamma-L-Glutamyl-L-cysteine. ATP + L-Glutamate + L-Cysteine <=> ADP + Orthophosphate + gamma-L-Glutamyl-L-cysteine (R00894, EC 6.3.2.2). Catalysed by glutamate---cysteine ligase: D1F64_04110.
Step 2: gamma-L-Glutamyl-L-cysteine => Glutathione. ATP + gamma-L-Glutamyl-L-cysteine + Glycine <=> ADP + Orthophosphate + Glutathione (R00497, EC 6.3.2.3). Catalysed by glutathione synthase: D1F64_01245.

## Cobalamin biosynthesis, anaerobic, uroporphyrinogen III => sirohydrochlorin => cobyrinate a,c-diamide (module M00924, partly present)
Step 1: Uroporphyrinogen III => Precorrin 2. 2 S-Adenosyl-L-methionine + Uroporphyrinogen III <=> 2 S-Adenosyl-L-homocysteine + Precorrin 2 (R03194, EC 2.1.1.107). Catalysed by uroporphyrin-III C-methyltransferase / precorrin-2 dehydrogenase / sirohydrochlorin ferrochelatase: cobA (D1F64_03580), cobA (D1F64_21790).
Step 2: Precorrin 2 => Sirohydrochlorin. Precorrin 2 + NAD+ <=> Sirohydrochlorin + NADH + H+ (R03947, EC 1.3.1.76). Catalysed by uroporphyrin-III C-methyltransferase / precorrin-2 dehydrogenase / sirohydrochlorin ferrochelatase: cobA.
Step 3: Sirohydrochlorin => Cobalt-sirohydrochlorin. Sirohydrochlorin + Cobalt ion <=> Cobalt-sirohydrochlorin + 2 H+ (R05807, EC 4.99.1.3). Catalysed by sirohydrochlorin cobaltochelatase: D1F64_02430.
Step 4: Cobalt-sirohydrochlorin => Cobalt-factor III. Cobalt-sirohydrochlorin + S-Adenosyl-L-methionine <=> Cobalt-factor III + S-Adenosyl-L-homocysteine (R05808, EC 2.1.1.151). Catalysed by precorrin-2/cobalt-factor-2 C20-methyltransferase: cobI (D1F64_02445).
Step 5: Cobalt-factor III => Cobalt-precorrin 4. S-Adenosyl-L-methionine + Cobalt-factor III + Reduced acceptor <=> S-Adenosyl-L-homocysteine + Cobalt-precorrin 4 + Acceptor (R11580, EC 2.1.1.272). Catalysed by cobalt-precorrin 5A hydrolase / cobalt-factor III methyltransferase / precorrin-3B C17-methyltransferase: cobJ (D1F64_02450).
Step 6: Cobalt-precorrin 4 => Cobalt-precorrin 5A. Cobalt-precorrin 4 + S-Adenosyl-L-methionine <=> Cobalt-precorrin 5A + S-Adenosyl-L-homocysteine (R05810, EC 2.1.1.271). Catalysed by precorrin-4/cobalt-precorrin-4 C11-methyltransferase: cobM (D1F64_02455).
Step 7: Cobalt-precorrin 5A => Cobalt-precorrin 5B. Cobalt-precorrin 5A + H2O <=> Cobalt-precorrin 5B + Acetaldehyde (R07772, EC 3.7.1.12). Catalysed by cobalt-precorrin 5A hydrolase / cobalt-factor III methyltransferase / precorrin-3B C17-methyltransferase: cobJ.
Step 8: Cobalt-precorrin 5B => Cobalt-precorrin 6. Cobalt-precorrin 5B + S-Adenosyl-L-methionine <=> Cobalt-precorrin 6 + S-Adenosyl-L-homocysteine (R07773, EC 2.1.1.195). Catalysed by cobalt-precorrin-5B (C1)-methyltransferase: D1F64_02530.
Step 9: Cobalt-precorrin 6 => Cobalt-dihydro-precorrin 6. Reaction R05812. No gene is listed for this step.
Step 10: Cobalt-dihydro-precorrin 6 => Cobalt-precorrin 7. Cobalt-dihydro-precorrin 6 + S-Adenosyl-L-methionine <=> Cobalt-precorrin 7 + S-Adenosyl-L-homocysteine + CO2 (R07774, EC 2.1.1.196). Catalysed by precorrin-6B C5,15-methyltransferase / cobalt-precorrin-6B C5,C15-methyltransferase: cbiE (D1F64_02440).
Step 11: Cobalt-precorrin 7 => Cobalt-precorrin 8. Cobalt-precorrin 7 + S-Adenosyl-L-methionine <=> Cobalt-precorrin 8 + S-Adenosyl-L-homocysteine (R07775, EC 2.1.1.289). Catalysed by precorrin-6B C5,15-methyltransferase / cobalt-precorrin-6B C5,C15-methyltransferase: cbiE.
Step 12: Cobalt-precorrin 8 <=> Cobyrinate (R05814, EC 5.4.99.60). Catalysed by precorrin-8X/cobalt-precorrin-8 methylmutase: D1F64_02435.
Step 13: Cobyrinate => Cob(II)yrinate a,c diamide. Cobyrinate + 2 L-Glutamine + 2 ATP + 2 H2O <=> Cob(II)yrinate a,c diamide + 2 L-Glutamate + 2 ADP + 2 Orthophosphate (R05815, EC 6.3.5.11). Catalysed by cobyrinic acid a,c-diamide synthase: D1F64_02540.

## Cobalamin biosynthesis, cobyrinate a,c-diamide => cobalamin (module M00122, partly present)
Step 1: Cob(II)yrinate a,c diamide => Adenosyl cobyrinate a,c diamide. 2 ATP + 2 Cob(II)yrinate a,c diamide + [Reduced NADPH---hemoprotein reductase] <=> 2 Triphosphate + 2 Adenosyl cobyrinate a,c diamide + [Oxidized NADPH---hemoprotein reductase] (R12184, EC 2.5.1.17). Catalysed by cob(I)alamin adenosyltransferase: D1F64_00035; cob(I)alamin adenosyltransferase: cobO (D1F64_13790).
Step 2: Adenosyl cobyrinate a,c diamide => Adenosyl cobyrinate hexaamide. Adenosyl cobyrinate a,c diamide + 4 L-Glutamine + 4 ATP + 4 H2O <=> Adenosyl cobyrinate hexaamide + 4 L-Glutamate + 4 Orthophosphate + 4 ADP (R05225, EC 6.3.5.10). Catalysed by adenosylcobyric acid synthase: D1F64_13780.
Step 3: Adenosyl cobyrinate hexaamide => Adenosyl cobinamide. ATP + Adenosyl cobyrinate hexaamide + (R)-1-Aminopropan-2-ol <=> ADP + Orthophosphate + Adenosyl cobinamide (R07302, EC 6.3.1.10). Catalysed by cobalamin biosynthesis protein CobC: D1F64_13765.
Step 4: Adenosyl cobinamide => Adenosyl cobinamide phosphate. Adenosyl cobinamide + ATP <=> Adenosyl cobinamide phosphate + ADP (R05221, EC 2.7.1.156). Catalysed by adenosylcobinamide kinase / adenosylcobinamide-phosphate guanylyltransferase: D1F64_13810. Alternatively: Adenosyl cobinamide + GTP <=> Adenosyl cobinamide phosphate + GDP (R06558, EC 2.7.1.156). Catalysed by adenosylcobinamide kinase / adenosylcobinamide-phosphate guanylyltransferase: D1F64_13810.
  Alternative to steps 3-4: Adenosyl cobyrinate hexaamide => Adenosyl cobinamide phosphate. Adenosyl cobyrinate hexaamide + D-1-Aminopropan-2-ol O-phosphate + ATP <=> Adenosyl cobinamide phosphate + ADP + Orthophosphate (R06529, EC 6.3.1.10). Catalysed by cobalamin biosynthesis protein CobC: D1F64_13765.
Step 5: Adenosyl cobinamide phosphate => Adenosine-GDP-cobinamide. Adenosyl cobinamide phosphate + GTP <=> Adenosine-GDP-cobinamide + Diphosphate (R05222, EC 2.7.7.62). Catalysed by adenosylcobinamide kinase / adenosylcobinamide-phosphate guanylyltransferase: D1F64_13810.
Step 6: New starting compound: Dimethylbenzimidazole => N1-(5-Phospho-alpha-D-ribosyl)-5,6-dimethylbenzimidazole. Nicotinate D-ribonucleotide + Dimethylbenzimidazole <=> Nicotinate + N1-(5-Phospho-alpha-D-ribosyl)-5,6-dimethylbenzimidazole + H+ (R04148, EC 2.4.2.21). Catalysed by nicotinate-nucleotide--dimethylbenzimidazole phosphoribosyltransferase: cobT (D1F64_08585).
Step 7: N1-(5-Phospho-alpha-D-ribosyl)-5,6-dimethylbenzimidazole => alpha-Ribazole. Reaction R04594. No gene is listed for this step.
Step 8: Adenosine-GDP-cobinamide + alpha-Ribazole => Cobamide coenzyme. Cobamide coenzyme + GMP <=> Adenosine-GDP-cobinamide + alpha-Ribazole (R05223, EC 2.7.8.26). Catalysed by adenosylcobinamide-GDP ribazoletransferase: D1F64_08580.

## Riboflavin biosynthesis, plants and bacteria, GTP => riboflavin/FMN/FAD (module M00125, partly present)
Step 1: GTP => 2,5-Diamino-6-(5-phospho-D-ribosylamino)pyrimidin-4(3H)-one. GTP + 4 H2O <=> Formate + 2,5-Diamino-6-(5-phospho-D-ribosylamino)pyrimidin-4(3H)-one + 2 Orthophosphate (R00425, EC 3.5.4.25). Catalysed by 3,4-dihydroxy 2-butanone 4-phosphate synthase / GTP cyclohydrolase II: ribB (D1F64_05280).
Step 2: 2,5-Diamino-6-(5-phospho-D-ribosylamino)pyrimidin-4(3H)-one => 5-Amino-6-(5'-phosphoribosylamino)uracil. 2,5-Diamino-6-(5-phospho-D-ribosylamino)pyrimidin-4(3H)-one + H2O <=> 5-Amino-6-(5'-phosphoribosylamino)uracil + Ammonia (R03459, EC 3.5.4.26). Catalysed by diaminohydroxyphosphoribosylaminopyrimidine deaminase / 5-amino-6-(5-phosphoribosylamino)uracil reductase: ribD (D1F64_09565).
Step 3: 5-Amino-6-(5'-phosphoribosylamino)uracil => 5-Amino-6-(5'-phospho-D-ribitylamino)uracil. 5-Amino-6-(5'-phospho-D-ribitylamino)uracil + NADP+ <=> 5-Amino-6-(5'-phosphoribosylamino)uracil + NADPH + H+ (R03458, EC 1.1.1.193). Catalysed by diaminohydroxyphosphoribosylaminopyrimidine deaminase / 5-amino-6-(5-phosphoribosylamino)uracil reductase: ribD.
Step 4: 5-Amino-6-(5'-phospho-D-ribitylamino)uracil => 5-Amino-6-(1-D-ribitylamino)uracil. Reaction R07280. No gene is listed for this step.
Step 5: New starting compound: D-Ribulose 5-phosphate => L-3,4-Dihydroxybutan-2-one 4-phosphate. D-Ribulose 5-phosphate <=> L-3,4-Dihydroxybutan-2-one 4-phosphate + Formate (R07281, EC 4.1.99.12). Catalysed by 3,4-dihydroxy 2-butanone 4-phosphate synthase / GTP cyclohydrolase II: ribB.
Step 6: 5-Amino-6-(1-D-ribitylamino)uracil + L-3,4-Dihydroxybutan-2-one 4-phosphate => 6,7-Dimethyl-8-(D-ribityl)lumazine. 5-Amino-6-(1-D-ribitylamino)uracil + L-3,4-Dihydroxybutan-2-one 4-phosphate <=> 6,7-Dimethyl-8-(D-ribityl)lumazine + 2 H2O + Orthophosphate (R04457, EC 2.5.1.78). Catalysed by 6,7-dimethyl-8-ribityllumazine synthase: D1F64_09575.
Step 7: 6,7-Dimethyl-8-(D-ribityl)lumazine => Riboflavin. 2 6,7-Dimethyl-8-(D-ribityl)lumazine <=> Riboflavin + 5-Amino-6-(1-D-ribitylamino)uracil (R00066, EC 2.5.1.9). Catalysed by riboflavin synthase: D1F64_09570.
Step 8: Riboflavin => FMN. ATP + Riboflavin <=> ADP + FMN (R00549, EC 2.7.1.26). Catalysed by riboflavin kinase / FMN adenylyltransferase: D1F64_04515.
Step 9: FMN => FAD. ATP + FMN <=> Diphosphate + FAD (R00161, EC 2.7.7.2). Catalysed by riboflavin kinase / FMN adenylyltransferase: D1F64_04515.

## Heme biosynthesis, plants and bacteria, glutamate => heme (module M00121, partly present)
Step 1: L-Glutamate => L-Glutamyl-tRNA(Glu). tRNA(Glu) + L-Glutamate + ATP <=> L-Glutamyl-tRNA(Glu) + Diphosphate + AMP (R05578, EC 6.1.1.17). Catalysed by glutamyl-tRNA synthetase: D1F64_09920, D1F64_10575.
Step 2: L-Glutamyl-tRNA(Glu) => (S)-4-Amino-5-oxopentanoate. Reaction R04109. No gene is listed for this step.
Step 3: (S)-4-Amino-5-oxopentanoate => 5-Aminolevulinate. Reaction R02272. No gene is listed for this step.
Step 4: 5-Aminolevulinate => Porphobilinogen. 2 5-Aminolevulinate <=> Porphobilinogen + 2 H2O (R00036, EC 4.2.1.24). Catalysed by porphobilinogen synthase: D1F64_09515.
Step 5: Porphobilinogen => Hydroxymethylbilane. 4 Porphobilinogen + H2O <=> Hydroxymethylbilane + 4 Ammonia (R00084, EC 2.5.1.61). Catalysed by hydroxymethylbilane synthase: D1F64_22425.
Step 6: Hydroxymethylbilane => Uroporphyrinogen III. Hydroxymethylbilane <=> Uroporphyrinogen III + H2O (R03165, EC 4.2.1.75). Catalysed by uroporphyrinogen-III synthase: D1F64_22420.
Step 7: Uroporphyrinogen III => Coproporphyrinogen III. Uroporphyrinogen III <=> Coproporphyrinogen III + 4 CO2 (R03197, EC 4.1.1.37). Catalysed by uroporphyrinogen decarboxylase: D1F64_00500.
Step 8: Coproporphyrinogen III => Protoporphyrinogen IX. Coproporphyrinogen III + Oxygen <=> Protoporphyrinogen IX + 2 CO2 + 2 H2O (R03220, EC 1.3.3.3). Catalysed by coproporphyrinogen III oxidase: D1F64_17430. Alternatively: Coproporphyrinogen III + 2 S-Adenosyl-L-methionine <=> Protoporphyrinogen IX + 2 CO2 + 2 L-Methionine + 2 5'-Deoxyadenosine (R06895, EC 1.3.98.3). Catalysed by oxygen-independent coproporphyrinogen III oxidase: hemN (D1F64_05925).
Step 9: Protoporphyrinogen IX => Protoporphyrin. Reaction R03222 or R09489 or R12605. No gene is listed for this step.
Step 10: Protoporphyrin => Heme. Protoporphyrin + Fe2+ <=> Heme + 2 H+ (R00310, EC 4.98.1.1). Catalysed by protoporphyrin/coproporphyrin ferrochelatase: D1F64_20025.

## Pimeloyl-ACP biosynthesis, BioC-BioH pathway, malonyl-ACP => pimeloyl-ACP (module M00572, partly present)
Step 1: Malonyl-[acyl-carrier protein] => Malonyl-[acp] methyl ester. Reaction R09543. No gene is listed for this step.
Step 2: Malonyl-[acp] methyl ester => 3-Ketoglutaryl-[acp] methyl ester. Malonyl-[acp] methyl ester + Malonyl-[acyl-carrier protein] <=> 3-Ketoglutaryl-[acp] methyl ester + CO2 + Acyl-carrier protein (R10115, EC 2.3.1.179). Catalysed by 3-oxoacyl-[acyl-carrier-protein] synthase II: fabF (D1F64_12355).
Step 3: 3-Ketoglutaryl-[acp] methyl ester => 3-Hydroxyglutaryl-[acp] methyl ester. 3-Ketoglutaryl-[acp] methyl ester + NADPH + H+ <=> 3-Hydroxyglutaryl-[acp] methyl ester + NADP+ (R10116, EC 1.1.1.100). Catalysed by 3-oxoacyl-[acyl-carrier protein] reductase: D1F64_03680, D1F64_07145, fabG (D1F64_12365), D1F64_18050.
Step 4: 3-Hydroxyglutaryl-[acp] methyl ester => Enoylglutaryl-[acp] methyl ester. 3-Hydroxyglutaryl-[acp] methyl ester <=> Enoylglutaryl-[acp] methyl ester + H2O (R10117, EC 4.2.1.59). Catalysed by 3-hydroxyacyl-[acyl-carrier-protein] dehydratase: fabZ (D1F64_10550).
Step 5: Enoylglutaryl-[acp] methyl ester => Glutaryl-[acp] methyl ester. Enoylglutaryl-[acp] methyl ester + NADPH + H+ <=> Glutaryl-[acp] methyl ester + NADP+ (R10118, EC 1.3.1.10). Catalysed by enoyl-[acyl-carrier protein] reductase I: fabI (D1F64_00540).
Step 6: Glutaryl-[acp] methyl ester => 3-Ketopimeloyl-[acp] methyl ester. Glutaryl-[acp] methyl ester + Malonyl-[acyl-carrier protein] <=> 3-Ketopimeloyl-[acp] methyl ester + CO2 + Acyl-carrier protein (R10119, EC 2.3.1.179). Catalysed by 3-oxoacyl-[acyl-carrier-protein] synthase II: fabF.
Step 7: 3-Ketopimeloyl-[acp] methyl ester => 3-Hydroxypimeloyl-[acp] methyl ester. 3-Ketopimeloyl-[acp] methyl ester + NADPH + H+ <=> 3-Hydroxypimeloyl-[acp] methyl ester + NADP+ (R10120, EC 1.1.1.100). Catalysed by 3-oxoacyl-[acyl-carrier protein] reductase: D1F64_03680, D1F64_07145, fabG, D1F64_18050.
Step 8: 3-Hydroxypimeloyl-[acp] methyl ester => Enoylpimeloyl-[acp] methyl ester. 3-Hydroxypimeloyl-[acp] methyl ester <=> Enoylpimeloyl-[acp] methyl ester + H2O (R10121, EC 4.2.1.59). Catalysed by 3-hydroxyacyl-[acyl-carrier-protein] dehydratase: fabZ.
